One subsystem of Lactobacillus fermentum 3872 (Tjmoutinho/Lactobacillus), a genome-scale metabolic model of Limosilactobacillus fermentum 3872: 4 reactions and 4 genes.
The model file names no subsystems; reactions are grouped by the subsystem or pathway that their identifiers have in BiGG, VMH, KEGG or MetaCyc, so a group may be only a fragment of its pathway.

- NADP + Glycolate ⇌ NADPH + Glyoxalate + H+ in the cytosol. Glycolate:NADP+ oxidoreductase (EC 1.1.1.26, 1.1.1.79), encoded by 1381124_._3_._peg_._821 and 1381124_._3_._peg_._821.
- NAD + Glycolate ⇌ NADH + Glyoxalate + H+ in the cytosol. Glycolate:NAD+ oxidoreductase (EC 1.1.1.26, 1.1.1.29, 1.1.99.14), encoded by (1381124_._3_._peg_._821 and 1381124_._3_._peg_._821) or 1381124_._3_._peg_._821.
- NAD + Glycine + Tetrahydrofolate ⇌ NADH + CO2 + NH3 + 5-10-Methylenetetrahydrofolate in the cytosol. glycine synthase (EC 1.4.4.2, 1.8.1.4, 2.1.2.10), encoded by 1381124_._3_._peg_._397.
- H+ + Hydroxypyruvate ⇌ CO2 + Glycolaldehyde in the cytosol. hydroxypyruvate carboxy-lyase (glycolaldehyde-forming) (EC 4.1.1.40), encoded by 1381124_._3_._peg_._1934 or 1381124_._3_._peg_._2195.

Genes: 1381124_._3_._peg_._821, 1381124_._3_._peg_._397, 1381124_._3_._peg_._1934, 1381124_._3_._peg_._2195

Subsystem: Glyoxylate and dicarboxylate metabolism